31753 (SBRG/Pseudomonas_putida_GEMs): Amino acids and related molecules
Organism: an organism or community that the file does not name
3 reactions and 4 genes.
The model file names no subsystems; reactions are grouped by the subsystem or pathway that their identifiers have in BiGG, VMH, KEGG or MetaCyc, so a group may be only a fragment of its pathway.

- H2O + L-Isoleucine + NAD+ <=> (S)-3-Methyl-2-oxopentanoate + H+ + NADH + Ammonium in the cytosol. Valine dehydrogenase (EC 1.4.1.9), encoded by PP_4617.
- L-Glutamate + 3-(Imidazol-4-yl)-2-oxopropyl phosphate => 2-Oxoglutarate + L-Histidinol phosphate in the cytosol. Histidinol phosphate transaminase (EC 2.6.1.9), encoded by 31800_01756 or 12633_00997.
- 3-Hydroxy-2-methylpropanoate + NAD+ => 2-Methyl-3-oxopropanoate + H+ + NADH in the cytosol. 3 hydroxyisobutyrate dehydrogenase, encoded by 12633_04695.